One subsystem of Model Exported from COBRA Toolbox (emilpaulitz/PCM), a genome-scale metabolic model of an organism or community that the file does not name: 3 reactions and 2 genes.

1. Alternative NAD(P)H-ubiquinone oxidoreductase C1, EC 1.6.5.9
   NADH + H+, proton + Plastoquinone-9 -> NAD+ + Plastoquinol-9  (chloroplast)
   Genes: ATZin9_5G17460

2. Alternative NAD(P)H-ubiquinone oxidoreductase C1, EC 1.10.3.11
   O2, oxygen + 2 Plastoquinol-9 -> 2 H2O, water + 2 Plastoquinone-9  (chloroplast)
   Genes: ATZin9_4G29820

3. Alternative NAD(P)H-ubiquinone oxidoreductase C1, EC 1.6.5.9
   NADPH + H+, proton + Plastoquinone-9 -> NADP+ + Plastoquinol-9  (chloroplast)
   Genes: ATZin9_5G17460

Subsystem: Redox cofactors